Published model iRC1080: Glycerophospholipid metabolism
Organism: an organism that the file does not name
77 reactions and 37 genes.
The model file names no subsystems; reactions are grouped by the subsystem or pathway that their identifiers have in BiGG, VMH, KEGG or MetaCyc, so a group may be only a fragment of its pathway.

1. CDP-diacylglycerol synthetase (18:1(11Z)/16:0)
   CTP + 3 H+ + 1-(11Z)-octadecenoyl,2-hexadecanoyl-sn-glycerol 3-phosphate → CDP-1-(9Z)-octadecenoyl,2-hexadecanoyl-sn-glycerol + Diphosphate  (cytosol)
   Genes: CRv4_Au5.s12.g2861.t1 [CRv4_Au5_DOT_s12_DOT_g2861_DOT_t1] or CRv4_Au5.s3.g10871.t1 [CRv4_Au5_DOT_s3_DOT_g10871_DOT_t1]

2. CDP-diacylglycerol: myo-inositol 3-phosphatidyltransferase (18:1(11Z)/16:0)
   CDP-1-(9Z)-octadecenoyl,2-hexadecanoyl-sn-glycerol + myo-Inositol → CMP + 2 H+ + 1-Phosphatidyl-D-myo-inositol (1-(11Z)-octadecenoyl,2-hexadecanoyl, 18:1(11Z)/16:0)  (cytosol)
   Genes: CRv4_Au5.s10.g48.t1 [CRv4_Au5_DOT_s10_DOT_g48_DOT_t1]

3. phosphatidylglycerolphosphate synthase (18:1(11Z)/16:0)
   CDP-1-(9Z)-octadecenoyl,2-hexadecanoyl-sn-glycerol + Glycerol 3-phosphate → CMP + Phosphatidylglycerophosphate (1-(11Z)-octadecenoyl,2-hexadecanoyl, 18:1(11Z)/16:0)  (cytosol)
   Genes: CRv4_Au5.s11.g2527.t1 [CRv4_Au5_DOT_s11_DOT_g2527_DOT_t1] or CRv4_Au5.s13.g5152.t1 [CRv4_Au5_DOT_s13_DOT_g5152_DOT_t1]

4. phosphatidylglycerol phosphate phosphatase (18:1(11Z)/16:0)
   H2O + Phosphatidylglycerophosphate (1-(11Z)-octadecenoyl,2-hexadecanoyl, 18:1(11Z)/16:0) → 2 H+ + Phosphatidylglycerol (1-(11Z)-octadecenoyl,2-hexadecanoyl, 18:1(11Z)/16:0) + Phosphate  (cytosol)

5. CDP-diacylglycerol synthetase (18:1(11Z)/16:0), chloroplast
   CTP + 2 H+ + 1-(11Z)-octadecenoyl,2-hexadecanoyl-sn-glycerol 3-phosphate → CDP-1-(9Z)-octadecenoyl,2-hexadecanoyl-sn-glycerol + Diphosphate  (chloroplast)
   Genes: CRv4_Au5.s12.g2861.t1 [CRv4_Au5_DOT_s12_DOT_g2861_DOT_t1] or CRv4_Au5.s3.g10871.t1 [CRv4_Au5_DOT_s3_DOT_g10871_DOT_t1]

6. phosphatidylglycerolphosphate synthase (18:1(11Z)/16:0), chloroplast
   CDP-1-(9Z)-octadecenoyl,2-hexadecanoyl-sn-glycerol + Glycerol 3-phosphate → CMP + Phosphatidylglycerophosphate (1-(11Z)-octadecenoyl,2-hexadecanoyl, 18:1(11Z)/16:0)  (chloroplast)
   Genes: CRv4_Au5.s11.g2527.t1 [CRv4_Au5_DOT_s11_DOT_g2527_DOT_t1] or CRv4_Au5.s13.g5152.t1 [CRv4_Au5_DOT_s13_DOT_g5152_DOT_t1]

7. phosphatidylglycerol phosphate phosphatase (18:1(11Z)/16:0), chloroplast
   H2O + Phosphatidylglycerophosphate (1-(11Z)-octadecenoyl,2-hexadecanoyl, 18:1(11Z)/16:0) → 2 H+ + Phosphatidylglycerol (1-(11Z)-octadecenoyl,2-hexadecanoyl, 18:1(11Z)/16:0) + Phosphate  (chloroplast)

8. phosphatidylglycerol palmitate-delta3t-desaturase (18:1(11Z)/16:1(3E))
   Oxidized ferredoxin + 4 NADPH + O2 + Phosphatidylglycerol (1-(11Z)-octadecenoyl,2-hexadecanoyl, 18:1(11Z)/16:0) → Reduced ferredoxin + 2 H2O + 4 NADP+ + Phosphatidylglycerol (1-(11Z)-octadecenoyl,2-(3E)-hexadecenoyl, 18:1(11Z)/16:1(3E))  (chloroplast)
   Genes: CRv4_Au5.s16.g6229.t1 [CRv4_Au5_DOT_s16_DOT_g6229_DOT_t1] or CRv4_Au5.s17.g7064.t1 [CRv4_Au5_DOT_s17_DOT_g7064_DOT_t1] or CRv4_Au5.s3.g10824.t1 [CRv4_Au5_DOT_s3_DOT_g10824_DOT_t1] or CRv4_Au5.s6.g13523.t1 [CRv4_Au5_DOT_s6_DOT_g13523_DOT_t1] or CRv4_Au5.s7.g14133.t1 [CRv4_Au5_DOT_s7_DOT_g14133_DOT_t1]

9. CDP-diacylglycerol synthetase (18:1(9Z)/16:0)
   CTP + 3 H+ + 1-(9Z)-octadecenoyl,2-hexadecanoyl-sn-glycerol 3-phosphate → CDP-1-(11Z)-octadecenoyl,2-hexadecanoyl-sn-glycerol + Diphosphate  (cytosol)
   Genes: CRv4_Au5.s12.g2861.t1 [CRv4_Au5_DOT_s12_DOT_g2861_DOT_t1] or CRv4_Au5.s3.g10871.t1 [CRv4_Au5_DOT_s3_DOT_g10871_DOT_t1]

10. CDP-diacylglycerol: myo-inositol 3-phosphatidyltransferase (18:1(9Z)/16:0)
   CDP-1-(11Z)-octadecenoyl,2-hexadecanoyl-sn-glycerol + myo-Inositol → CMP + 2 H+ + 1-Phosphatidyl-D-myo-inositol (1-(9Z)-octadecenoyl,2-hexadecanoyl, 18:1(9Z)/16:0)  (cytosol)
   Genes: CRv4_Au5.s10.g48.t1 [CRv4_Au5_DOT_s10_DOT_g48_DOT_t1]

11. phosphatidylglycerolphosphate synthase (18:1(9Z)/16:0)
   CDP-1-(11Z)-octadecenoyl,2-hexadecanoyl-sn-glycerol + Glycerol 3-phosphate → CMP + Phosphatidylglycerophosphate (1-(9Z)-octadecenoyl,2-hexadecanoyl, 18:1(9Z)/16:0)  (cytosol)
   Genes: CRv4_Au5.s11.g2527.t1 [CRv4_Au5_DOT_s11_DOT_g2527_DOT_t1] or CRv4_Au5.s13.g5152.t1 [CRv4_Au5_DOT_s13_DOT_g5152_DOT_t1]

12. phosphatidylglycerol phosphate phosphatase (18:1(9Z)/16:0)
   H2O + Phosphatidylglycerophosphate (1-(9Z)-octadecenoyl,2-hexadecanoyl, 18:1(9Z)/16:0) → 2 H+ + Phosphatidylglycerol (1-(9Z)-octadecenoyl,2-hexadecanoyl, 18:1(9Z)/16:0) + Phosphate  (cytosol)

13. CDP-diacylglycerol synthetase (18:1(9Z)/16:0), chloroplast
   CTP + 2 H+ + 1-(9Z)-octadecenoyl,2-hexadecanoyl-sn-glycerol 3-phosphate → CDP-1-(11Z)-octadecenoyl,2-hexadecanoyl-sn-glycerol + Diphosphate  (chloroplast)
   Genes: CRv4_Au5.s12.g2861.t1 [CRv4_Au5_DOT_s12_DOT_g2861_DOT_t1] or CRv4_Au5.s3.g10871.t1 [CRv4_Au5_DOT_s3_DOT_g10871_DOT_t1]

14. phosphatidylglycerolphosphate synthase (18:1(9Z)/16:0), chloroplast
   CDP-1-(11Z)-octadecenoyl,2-hexadecanoyl-sn-glycerol + Glycerol 3-phosphate → CMP + Phosphatidylglycerophosphate (1-(9Z)-octadecenoyl,2-hexadecanoyl, 18:1(9Z)/16:0)  (chloroplast)
   Genes: CRv4_Au5.s11.g2527.t1 [CRv4_Au5_DOT_s11_DOT_g2527_DOT_t1] or CRv4_Au5.s13.g5152.t1 [CRv4_Au5_DOT_s13_DOT_g5152_DOT_t1]

15. phosphatidylglycerol phosphate phosphatase (18:1(9Z)/16:0), chloroplast
   H2O + Phosphatidylglycerophosphate (1-(9Z)-octadecenoyl,2-hexadecanoyl, 18:1(9Z)/16:0) → 2 H+ + Phosphatidylglycerol (1-(9Z)-octadecenoyl,2-hexadecanoyl, 18:1(9Z)/16:0) + Phosphate  (chloroplast)

16. phosphatidylglycerol palmitate-delta3t-desaturase (18:1(9Z)/16:1(3E))
   Oxidized ferredoxin + 4 NADPH + O2 + Phosphatidylglycerol (1-(9Z)-octadecenoyl,2-hexadecanoyl, 18:1(9Z)/16:0) → Reduced ferredoxin + 2 H2O + 4 NADP+ + Phosphatidylglycerol (1-(9Z)-octadecenoyl,2-(3E)-hexadecenoyl, 18:1(9Z)/16:1(3E))  (chloroplast)
   Genes: CRv4_Au5.s16.g6229.t1 [CRv4_Au5_DOT_s16_DOT_g6229_DOT_t1] or CRv4_Au5.s17.g7064.t1 [CRv4_Au5_DOT_s17_DOT_g7064_DOT_t1] or CRv4_Au5.s3.g10824.t1 [CRv4_Au5_DOT_s3_DOT_g10824_DOT_t1] or CRv4_Au5.s6.g13523.t1 [CRv4_Au5_DOT_s6_DOT_g13523_DOT_t1] or CRv4_Au5.s7.g14133.t1 [CRv4_Au5_DOT_s7_DOT_g14133_DOT_t1]

17. omega-6 desaturase (18:2(9Z,12Z)/16:0) (PG)
   Oxidized ferredoxin + 4 NADPH + O2 + Phosphatidylglycerol (1-(9Z)-octadecenoyl,2-hexadecanoyl, 18:1(9Z)/16:0) → Reduced ferredoxin + 2 H2O + 4 NADP+ + Phosphatidylglycerol (1-(9Z,12Z)-octadecadienoyl,2-hexadecanoyl, 18:2(9Z,12Z)/16:0)  (chloroplast)
   Genes: (CRv4_Au5.s13.g4871.t1 [CRv4_Au5_DOT_s13_DOT_g4871_DOT_t1] and CRv4_Au5.s16.g6229.t1 [CRv4_Au5_DOT_s16_DOT_g6229_DOT_t1]) or (CRv4_Au5.s13.g4871.t1 [CRv4_Au5_DOT_s13_DOT_g4871_DOT_t1] and CRv4_Au5.s17.g7064.t1 [CRv4_Au5_DOT_s17_DOT_g7064_DOT_t1]) or (CRv4_Au5.s13.g4871.t1 [CRv4_Au5_DOT_s13_DOT_g4871_DOT_t1] and CRv4_Au5.s3.g10824.t1 [CRv4_Au5_DOT_s3_DOT_g10824_DOT_t1]) or (CRv4_Au5.s13.g4871.t1 [CRv4_Au5_DOT_s13_DOT_g4871_DOT_t1] and CRv4_Au5.s6.g13523.t1 [CRv4_Au5_DOT_s6_DOT_g13523_DOT_t1]) or (CRv4_Au5.s13.g4871.t1 [CRv4_Au5_DOT_s13_DOT_g4871_DOT_t1] and CRv4_Au5.s7.g14133.t1 [CRv4_Au5_DOT_s7_DOT_g14133_DOT_t1])

18. phosphatidylglycerol palmitate-delta3t-desaturase (18:2(9Z,12Z)/16:1(3E))
   Oxidized ferredoxin + 4 NADPH + O2 + Phosphatidylglycerol (1-(9Z,12Z)-octadecadienoyl,2-hexadecanoyl, 18:2(9Z,12Z)/16:0) → Reduced ferredoxin + 2 H2O + 4 NADP+ + Phosphatidylglycerol (1-(9Z,12Z)-octadecadienoyl,2-(3E)-hexadecenoyl, 18:2(9Z,12Z)/16:1(3E))  (chloroplast)
   Genes: CRv4_Au5.s16.g6229.t1 [CRv4_Au5_DOT_s16_DOT_g6229_DOT_t1] or CRv4_Au5.s17.g7064.t1 [CRv4_Au5_DOT_s17_DOT_g7064_DOT_t1] or CRv4_Au5.s3.g10824.t1 [CRv4_Au5_DOT_s3_DOT_g10824_DOT_t1] or CRv4_Au5.s6.g13523.t1 [CRv4_Au5_DOT_s6_DOT_g13523_DOT_t1] or CRv4_Au5.s7.g14133.t1 [CRv4_Au5_DOT_s7_DOT_g14133_DOT_t1]

19. omega-3 desaturase (18:3(9Z,12Z,15Z)/16:0) (PG)
   Oxidized ferredoxin + 4 NADPH + O2 + Phosphatidylglycerol (1-(9Z,12Z)-octadecadienoyl,2-hexadecanoyl, 18:2(9Z,12Z)/16:0) → Reduced ferredoxin + 2 H2O + 4 NADP+ + Phosphatidylglycerol (1-(9Z,12Z,15Z)-octadecatrienoyl,2-hexadecanoyl, 18:3(9Z,12Z,15Z)/16:0)  (chloroplast)
   Genes: (CRv4_Au5.s1.g1737.t1 [CRv4_Au5_DOT_s1_DOT_g1737_DOT_t1] and CRv4_Au5.s16.g6229.t1 [CRv4_Au5_DOT_s16_DOT_g6229_DOT_t1]) or (CRv4_Au5.s1.g1737.t1 [CRv4_Au5_DOT_s1_DOT_g1737_DOT_t1] and CRv4_Au5.s17.g7064.t1 [CRv4_Au5_DOT_s17_DOT_g7064_DOT_t1]) or (CRv4_Au5.s1.g1737.t1 [CRv4_Au5_DOT_s1_DOT_g1737_DOT_t1] and CRv4_Au5.s3.g10824.t1 [CRv4_Au5_DOT_s3_DOT_g10824_DOT_t1]) or (CRv4_Au5.s1.g1737.t1 [CRv4_Au5_DOT_s1_DOT_g1737_DOT_t1] and CRv4_Au5.s6.g13523.t1 [CRv4_Au5_DOT_s6_DOT_g13523_DOT_t1]) or (CRv4_Au5.s1.g1737.t1 [CRv4_Au5_DOT_s1_DOT_g1737_DOT_t1] and CRv4_Au5.s7.g14133.t1 [CRv4_Au5_DOT_s7_DOT_g14133_DOT_t1])

20. phosphatidylglycerol palmitate-delta3t-desaturase (18:3(9Z,12Z,15Z)/16:1(3E))
   Oxidized ferredoxin + 4 NADPH + O2 + Phosphatidylglycerol (1-(9Z,12Z,15Z)-octadecatrienoyl,2-hexadecanoyl, 18:3(9Z,12Z,15Z)/16:0) → Reduced ferredoxin + 2 H2O + 4 NADP+ + Phosphatidylglycerol (1-(9Z,12Z,15Z)-octadecatrienoyl,2-(3E)-hexadecenoyl, 18:3(9Z,12Z,15Z)/16:1(3E))  (chloroplast)
   Genes: CRv4_Au5.s16.g6229.t1 [CRv4_Au5_DOT_s16_DOT_g6229_DOT_t1] or CRv4_Au5.s17.g7064.t1 [CRv4_Au5_DOT_s17_DOT_g7064_DOT_t1] or CRv4_Au5.s3.g10824.t1 [CRv4_Au5_DOT_s3_DOT_g10824_DOT_t1] or CRv4_Au5.s6.g13523.t1 [CRv4_Au5_DOT_s6_DOT_g13523_DOT_t1] or CRv4_Au5.s7.g14133.t1 [CRv4_Au5_DOT_s7_DOT_g14133_DOT_t1]

21. glycerol-3-phosphate dehydrogenase (NAD), EC 1.1.1.8, 1.1.1.94
   Dihydroxyacetone phosphate + H+ + NADH ⇌ Glycerol 3-phosphate + NAD+  (chloroplast)
   Genes: CRv4_Au5.s1.g2028.t1 [CRv4_Au5_DOT_s1_DOT_g2028_DOT_t1] or CRv4_Au5.s1.g2031.t1 [CRv4_Au5_DOT_s1_DOT_g2031_DOT_t1] or CRv4_Au5.s10.g86.t1 [CRv4_Au5_DOT_s10_DOT_g86_DOT_t1] or CRv4_Au5.s2.g9247.t1 [CRv4_Au5_DOT_s2_DOT_g9247_DOT_t1]

22. glycerol-3-phosphate oxidase, EC 1.1.3.21
   Dihydroxyacetone phosphate + Hydrogen peroxide ⇌ Glycerol 3-phosphate + O2  (chloroplast)
   Genes: CRv4_Au5.s13.g4614.t1 [CRv4_Au5_DOT_s13_DOT_g4614_DOT_t1]

23. serine decarboxylase, EC 4.1.1
   H+ + L-Serine → CO2 + Ethanolamine  (cytosol)
   Genes: CRv4_Au5.s1.g1730.t1 [CRv4_Au5_DOT_s1_DOT_g1730_DOT_t1]

24. ethanolamine kinase, EC 2.7.1.82
   ATP + Ethanolamine → ADP + Ethanolamine phosphate + H+  (cytosol)
   Genes: CRv4_Au5.s6.g13229.t1 [CRv4_Au5_DOT_s6_DOT_g13229_DOT_t1]

25. CTP: phosphatidylethanolamine cytidylyltransferase, EC 2.7.7.14
   CTP + Ethanolamine phosphate + H+ → CDPethanolamine + Diphosphate  (cytosol)
   Genes: CRv4_Au5.s12.g3844.t1 [CRv4_Au5_DOT_s12_DOT_g3844_DOT_t1]

26. CDP-ethanolamine: diacylglycerol ethanolamine phosphotransferase (18:0/18:1(9Z))
   1,2-Diacyl-sn-glycerol (1-octadecanoyl,2-(9Z)-octadecenoyl, 18:0/18:1(9Z)) + CDPethanolamine → CMP + H+ + phosphatidylethanolamine (18:0/18:1(9Z))  (cytosol)
   Genes: CRv4_Au5.s12.g3833.t1 [CRv4_Au5_DOT_s12_DOT_g3833_DOT_t1]

27. phospholipase A2 (18:0/18:1(9Z))
   H2O + phosphatidylethanolamine (18:0/18:1(9Z)) → 1-Acyl-sn-glycero-3-phosphoethanolamine (18:0) + H+ + octadecenoate (18:1(9Z))  (cytosol)
   Genes: CRv4_Au5.s10.g155.t1 [CRv4_Au5_DOT_s10_DOT_g155_DOT_t1] or CRv4_Au5.s2.g8700.t1 [CRv4_Au5_DOT_s2_DOT_g8700_DOT_t1] or CRv4_Au5.s3.g10664.t1 [CRv4_Au5_DOT_s3_DOT_g10664_DOT_t1]

28. 1-acylglycerophosphoethanolamine O-acyltransferase (18:0/18:1(9Z))
   1-Acyl-sn-glycero-3-phosphoethanolamine (18:0) + (9Z)-octadecenoyl-coa → CoA + phosphatidylethanolamine (18:0/18:1(9Z))  (cytosol)
   Genes: CRv4_Au5.s17.g7191.t1 [CRv4_Au5_DOT_s17_DOT_g7191_DOT_t1] or CRv4_Au5.s3.g10800.t1 [CRv4_Au5_DOT_s3_DOT_g10800_DOT_t1] or CRv4_Au5.s65.g13657.t1 [CRv4_Au5_DOT_s65_DOT_g13657_DOT_t1]

29. phospholipase D (18:0/18:1(9Z))
   H2O + phosphatidylethanolamine (18:0/18:1(9Z)) → Ethanolamine + H+ + 1-octadecanoyl,2-(9Z)-octadecenoyl-sn-glycerol 3-phosphate  (cytosol)
   Genes: CRv4_Au5.s13.g4899.t1 [CRv4_Au5_DOT_s13_DOT_g4899_DOT_t1]

30. 1-acylglycerophosphoethanolamine O-acyltransferase (18:0/18:2(9Z,12Z))
   1-Acyl-sn-glycero-3-phosphoethanolamine (18:0) + linoleic coenzyme A → CoA + phosphatidylethanolamine (18:0/18:2(9Z,12Z))  (cytosol)
   Genes: CRv4_Au5.s17.g7191.t1 [CRv4_Au5_DOT_s17_DOT_g7191_DOT_t1] or CRv4_Au5.s3.g10800.t1 [CRv4_Au5_DOT_s3_DOT_g10800_DOT_t1] or CRv4_Au5.s65.g13657.t1 [CRv4_Au5_DOT_s65_DOT_g13657_DOT_t1]

31. phospholipase A2 (18:0/18:2(9Z,12Z))
   H2O + phosphatidylethanolamine (18:0/18:2(9Z,12Z)) → 1-Acyl-sn-glycero-3-phosphoethanolamine (18:0) + H+ + linoleic acid (all cis C18:2) n-6  (cytosol)
   Genes: CRv4_Au5.s10.g155.t1 [CRv4_Au5_DOT_s10_DOT_g155_DOT_t1] or CRv4_Au5.s2.g8700.t1 [CRv4_Au5_DOT_s2_DOT_g8700_DOT_t1] or CRv4_Au5.s3.g10664.t1 [CRv4_Au5_DOT_s3_DOT_g10664_DOT_t1]

32. 1-acylglycerophosphoethanolamine O-acyltransferase (18:0/18:3(5Z,12Z,15Z))
   1-Acyl-sn-glycero-3-phosphoethanolamine (18:0) + pinolenyl-coa → CoA + phosphatidylethanolamine (18:0/18:3(5Z,9Z,12Z))  (cytosol)
   Genes: CRv4_Au5.s17.g7191.t1 [CRv4_Au5_DOT_s17_DOT_g7191_DOT_t1] or CRv4_Au5.s3.g10800.t1 [CRv4_Au5_DOT_s3_DOT_g10800_DOT_t1] or CRv4_Au5.s65.g13657.t1 [CRv4_Au5_DOT_s65_DOT_g13657_DOT_t1]

33. phospholipase A2 (18:0/18:3(5Z,12Z,15Z))
   H2O + phosphatidylethanolamine (18:0/18:3(5Z,9Z,12Z)) → 1-Acyl-sn-glycero-3-phosphoethanolamine (18:0) + H+ + pinolenic acid (18:3(5Z,9Z,12Z))  (cytosol)
   Genes: CRv4_Au5.s10.g155.t1 [CRv4_Au5_DOT_s10_DOT_g155_DOT_t1] or CRv4_Au5.s2.g8700.t1 [CRv4_Au5_DOT_s2_DOT_g8700_DOT_t1] or CRv4_Au5.s3.g10664.t1 [CRv4_Au5_DOT_s3_DOT_g10664_DOT_t1]

34. 1-acylglycerophosphoethanolamine O-acyltransferase (18:0/18:4(5Z,9Z,12Z,15Z))
   1-Acyl-sn-glycero-3-phosphoethanolamine (18:0) + coniferonyl-coa → CoA + phosphatidylethanolamine (18:0/18:4(5Z,9Z,12Z,15Z))  (cytosol)
   Genes: CRv4_Au5.s17.g7191.t1 [CRv4_Au5_DOT_s17_DOT_g7191_DOT_t1] or CRv4_Au5.s3.g10800.t1 [CRv4_Au5_DOT_s3_DOT_g10800_DOT_t1] or CRv4_Au5.s65.g13657.t1 [CRv4_Au5_DOT_s65_DOT_g13657_DOT_t1]

35. phospholipase A2 (18:0/18:4(5Z,9Z,12Z,15Z))
   H2O + phosphatidylethanolamine (18:0/18:4(5Z,9Z,12Z,15Z)) → 1-Acyl-sn-glycero-3-phosphoethanolamine (18:0) + coniferonic acid (18:4(5Z,9Z,12Z,15Z))  (cytosol)
   Genes: CRv4_Au5.s10.g155.t1 [CRv4_Au5_DOT_s10_DOT_g155_DOT_t1] or CRv4_Au5.s2.g8700.t1 [CRv4_Au5_DOT_s2_DOT_g8700_DOT_t1] or CRv4_Au5.s3.g10664.t1 [CRv4_Au5_DOT_s3_DOT_g10664_DOT_t1]

36. lysophospholipase (18:0)
   1-Acyl-sn-glycero-3-phosphoethanolamine (18:0) + H2O → sn-Glycero-3-phosphoethanolamine + H+ + octadecanoate (n-C18:0)  (cytosol)
   Genes: CRv4_Au5.s1.g1012.t1 [CRv4_Au5_DOT_s1_DOT_g1012_DOT_t1] or CRv4_Au5.s10.g155.t1 [CRv4_Au5_DOT_s10_DOT_g155_DOT_t1] or CRv4_Au5.s2.g9006.t1 [CRv4_Au5_DOT_s2_DOT_g9006_DOT_t1] or CRv4_Au5.s6.g12644.t1 [CRv4_Au5_DOT_s6_DOT_g12644_DOT_t1]

37. glycerophosphodiester phosphodiesterase, EC 3.1.4.2, 3.1.4.46
   sn-Glycero-3-phosphoethanolamine + H2O → Ethanolamine + Glycerol 3-phosphate + H+  (cytosol)
   Genes: CRv4_Au5.s16.g6730.t1 [CRv4_Au5_DOT_s16_DOT_g6730_DOT_t1] or CRv4_Au5.s16.g6731.t1 [CRv4_Au5_DOT_s16_DOT_g6731_DOT_t1] or CRv4_Au5.s17.g7043.t1 [CRv4_Au5_DOT_s17_DOT_g7043_DOT_t1] or CRv4_Au5.s3.g11213.t1 [CRv4_Au5_DOT_s3_DOT_g11213_DOT_t1]

38. glycerol-3-phosphate: acyl-coa acyltransferase (16:0), EC 2.3.1.15
   Glycerol 3-phosphate + Palmitoyl-CoA (n-C16:0CoA) → 1-hexadecanoyl-sn-glycerol 3-phosphate + CoA  (cytosol)
   Genes: CRv4_Au5.s6.g12863.t1 [CRv4_Au5_DOT_s6_DOT_g12863_DOT_t1]

39. glycerol-3-phosphate: acyl-coa acyltransferase (18:0), EC 2.3.1.15
   Glycerol 3-phosphate + octadecanoyl-coa → 1-octadecanoyl-sn-glycerol 3-phosphate + CoA  (cytosol)
   Genes: CRv4_Au5.s6.g12863.t1 [CRv4_Au5_DOT_s6_DOT_g12863_DOT_t1]

40. glycerol-3-phosphate: acyl-coa acyltransferase (18:1(11Z)), EC 2.3.1.15
   Glycerol 3-phosphate + (11Z)-octadecenoyl-coa → 1-octadec-11-enoyl-sn-glycerol 3-phosphate + CoA  (cytosol)
   Genes: CRv4_Au5.s6.g12863.t1 [CRv4_Au5_DOT_s6_DOT_g12863_DOT_t1]

41. phospholipase D (18:0/18:4(5Z,9Z,12Z,15Z))
   H2O + phosphatidylethanolamine (18:0/18:4(5Z,9Z,12Z,15Z)) → Ethanolamine + H+ + 1-octadecanoyl,2-(5Z,9Z,12Z,15Z)-octadecatetraenoyl-sn-glycerol 3-phosphate  (cytosol)
   Genes: CRv4_Au5.s13.g4899.t1 [CRv4_Au5_DOT_s13_DOT_g4899_DOT_t1]

42. phospholipase D (18:0/18:3(5Z,12Z,15Z))
   H2O + phosphatidylethanolamine (18:0/18:3(5Z,9Z,12Z)) → Ethanolamine + H+ + 1-octadecanoyl,2-(5Z,9Z,12Z)-octadecatrienoyl-sn-glycerol 3-phosphate  (cytosol)
   Genes: CRv4_Au5.s13.g4899.t1 [CRv4_Au5_DOT_s13_DOT_g4899_DOT_t1]

43. phospholipase D (18:0/18:2(9Z,12Z))
   H2O + phosphatidylethanolamine (18:0/18:2(9Z,12Z)) → Ethanolamine + H+ + 1-octadecanoyl,2-(9Z,12Z)-octadecadienoyl-sn-glycerol 3-phosphate  (cytosol)
   Genes: CRv4_Au5.s13.g4899.t1 [CRv4_Au5_DOT_s13_DOT_g4899_DOT_t1]

44. CDP-ethanolamine: diacylglycerol ethanolamine phosphotransferase (18:1(11Z)/18:1(9Z))
   1,2-Diacyl-sn-glycerol (1-(11Z)-octadecenoyl,2-(9Z)-octadecenoyl, 18:1(11Z)/18:1(9Z)) + CDPethanolamine → CMP + H+ + phosphatidylethanolamine (18:1(11Z)/18:1(9Z))  (cytosol)
   Genes: CRv4_Au5.s12.g3833.t1 [CRv4_Au5_DOT_s12_DOT_g3833_DOT_t1]

45. phospholipase A2 (18:1(11Z)/18:1(9Z))
   H2O + phosphatidylethanolamine (18:1(11Z)/18:1(9Z)) → 1-Acyl-sn-glycero-3-phosphoethanolamine (18:1(11Z)) + H+ + octadecenoate (18:1(9Z))  (cytosol)
   Genes: CRv4_Au5.s10.g155.t1 [CRv4_Au5_DOT_s10_DOT_g155_DOT_t1] or CRv4_Au5.s2.g8700.t1 [CRv4_Au5_DOT_s2_DOT_g8700_DOT_t1] or CRv4_Au5.s3.g10664.t1 [CRv4_Au5_DOT_s3_DOT_g10664_DOT_t1]

46. 1-acylglycerophosphoethanolamine O-acyltransferase (18:1(11Z)/18:1(9Z))
   1-Acyl-sn-glycero-3-phosphoethanolamine (18:1(11Z)) + (9Z)-octadecenoyl-coa → CoA + phosphatidylethanolamine (18:1(11Z)/18:1(9Z))  (cytosol)
   Genes: CRv4_Au5.s17.g7191.t1 [CRv4_Au5_DOT_s17_DOT_g7191_DOT_t1] or CRv4_Au5.s3.g10800.t1 [CRv4_Au5_DOT_s3_DOT_g10800_DOT_t1] or CRv4_Au5.s65.g13657.t1 [CRv4_Au5_DOT_s65_DOT_g13657_DOT_t1]

47. phospholipase D (18:1(11Z)/18:1(9Z))
   H2O + phosphatidylethanolamine (18:1(11Z)/18:1(9Z)) → Ethanolamine + H+ + 1-(11Z)-octadecenoyl,2-(9Z)-octadecenoyl-sn-glycerol 3-phosphate  (cytosol)
   Genes: CRv4_Au5.s13.g4899.t1 [CRv4_Au5_DOT_s13_DOT_g4899_DOT_t1]

48. 1-acylglycerophosphoethanolamine O-acyltransferase (18:1(11Z)/18:2(9Z,12Z))
   1-Acyl-sn-glycero-3-phosphoethanolamine (18:1(11Z)) + linoleic coenzyme A → CoA + phosphatidylethanolamine (18:1(11Z)/18:2(9Z,12Z))  (cytosol)
   Genes: CRv4_Au5.s17.g7191.t1 [CRv4_Au5_DOT_s17_DOT_g7191_DOT_t1] or CRv4_Au5.s3.g10800.t1 [CRv4_Au5_DOT_s3_DOT_g10800_DOT_t1] or CRv4_Au5.s65.g13657.t1 [CRv4_Au5_DOT_s65_DOT_g13657_DOT_t1]

49. phospholipase A2 (18:1(11Z)/18:2(9Z,12Z))
   H2O + phosphatidylethanolamine (18:1(11Z)/18:2(9Z,12Z)) → 1-Acyl-sn-glycero-3-phosphoethanolamine (18:1(11Z)) + H+ + linoleic acid (all cis C18:2) n-6  (cytosol)
   Genes: CRv4_Au5.s10.g155.t1 [CRv4_Au5_DOT_s10_DOT_g155_DOT_t1] or CRv4_Au5.s2.g8700.t1 [CRv4_Au5_DOT_s2_DOT_g8700_DOT_t1] or CRv4_Au5.s3.g10664.t1 [CRv4_Au5_DOT_s3_DOT_g10664_DOT_t1]

50. 1-acylglycerophosphoethanolamine O-acyltransferase (18:1(11Z)/18:3(5Z,12Z,15Z))
   1-Acyl-sn-glycero-3-phosphoethanolamine (18:1(11Z)) + pinolenyl-coa → CoA + phosphatidylethanolamine (18:1(11Z)/18:3(5Z,9Z,12Z))  (cytosol)
   Genes: CRv4_Au5.s17.g7191.t1 [CRv4_Au5_DOT_s17_DOT_g7191_DOT_t1] or CRv4_Au5.s3.g10800.t1 [CRv4_Au5_DOT_s3_DOT_g10800_DOT_t1] or CRv4_Au5.s65.g13657.t1 [CRv4_Au5_DOT_s65_DOT_g13657_DOT_t1]

51. phospholipase A2 (18:1(11Z)/18:3(5Z,12Z,15Z))
   H2O + phosphatidylethanolamine (18:1(11Z)/18:3(5Z,9Z,12Z)) → 1-Acyl-sn-glycero-3-phosphoethanolamine (18:1(11Z)) + H+ + pinolenic acid (18:3(5Z,9Z,12Z))  (cytosol)
   Genes: CRv4_Au5.s10.g155.t1 [CRv4_Au5_DOT_s10_DOT_g155_DOT_t1] or CRv4_Au5.s2.g8700.t1 [CRv4_Au5_DOT_s2_DOT_g8700_DOT_t1] or CRv4_Au5.s3.g10664.t1 [CRv4_Au5_DOT_s3_DOT_g10664_DOT_t1]

52. 1-acylglycerophosphoethanolamine O-acyltransferase (18:1(11Z)/18:4(5Z,9Z,12Z,15Z))
   1-Acyl-sn-glycero-3-phosphoethanolamine (18:1(11Z)) + coniferonyl-coa → CoA + phosphatidylethanolamine (18:1(11Z)/18:4(5Z,9Z,12Z,15Z))  (cytosol)
   Genes: CRv4_Au5.s17.g7191.t1 [CRv4_Au5_DOT_s17_DOT_g7191_DOT_t1] or CRv4_Au5.s3.g10800.t1 [CRv4_Au5_DOT_s3_DOT_g10800_DOT_t1] or CRv4_Au5.s65.g13657.t1 [CRv4_Au5_DOT_s65_DOT_g13657_DOT_t1]

53. phospholipase A2 (18:1(11Z)/18:4(5Z,9Z,12Z,15Z))
   H2O + phosphatidylethanolamine (18:1(11Z)/18:4(5Z,9Z,12Z,15Z)) → 1-Acyl-sn-glycero-3-phosphoethanolamine (18:1(11Z)) + coniferonic acid (18:4(5Z,9Z,12Z,15Z))  (cytosol)
   Genes: CRv4_Au5.s10.g155.t1 [CRv4_Au5_DOT_s10_DOT_g155_DOT_t1] or CRv4_Au5.s2.g8700.t1 [CRv4_Au5_DOT_s2_DOT_g8700_DOT_t1] or CRv4_Au5.s3.g10664.t1 [CRv4_Au5_DOT_s3_DOT_g10664_DOT_t1]

54. lysophospholipase (18:1(11Z))
   1-Acyl-sn-glycero-3-phosphoethanolamine (18:1(11Z)) + H2O → sn-Glycero-3-phosphoethanolamine + H+ + octadecenoate (18:1(11Z))  (cytosol)
   Genes: CRv4_Au5.s1.g1012.t1 [CRv4_Au5_DOT_s1_DOT_g1012_DOT_t1] or CRv4_Au5.s10.g155.t1 [CRv4_Au5_DOT_s10_DOT_g155_DOT_t1] or CRv4_Au5.s2.g9006.t1 [CRv4_Au5_DOT_s2_DOT_g9006_DOT_t1] or CRv4_Au5.s6.g12644.t1 [CRv4_Au5_DOT_s6_DOT_g12644_DOT_t1]

55. phospholipase D (18:1(11Z)/18:4(5Z,9Z,12Z,15Z))
   H2O + phosphatidylethanolamine (18:1(11Z)/18:4(5Z,9Z,12Z,15Z)) → Ethanolamine + H+ + 1-(11Z)-octadecenoyl,2-(5Z,9Z,12Z,15Z)-octadecatetraenoyl-sn-glycerol 3-phosphate  (cytosol)
   Genes: CRv4_Au5.s13.g4899.t1 [CRv4_Au5_DOT_s13_DOT_g4899_DOT_t1]

56. phospholipase D (18:1(11Z)/18:3(5Z,12Z,15Z))
   H2O + phosphatidylethanolamine (18:1(11Z)/18:3(5Z,9Z,12Z)) → Ethanolamine + H+ + 1-(11Z)-octadecenoyl,2-(5Z,9Z,12Z)-octadecatrienoyl-sn-glycerol 3-phosphate  (cytosol)
   Genes: CRv4_Au5.s13.g4899.t1 [CRv4_Au5_DOT_s13_DOT_g4899_DOT_t1]

57. phospholipase D (18:1(11Z)/18:2(9Z,12Z))
   H2O + phosphatidylethanolamine (18:1(11Z)/18:2(9Z,12Z)) → Ethanolamine + H+ + 1-(11Z)-octadecenoyl,2-(9Z,12Z)-octadecadienoyl-sn-glycerol 3-phosphate  (cytosol)
   Genes: CRv4_Au5.s13.g4899.t1 [CRv4_Au5_DOT_s13_DOT_g4899_DOT_t1]

58. CDP-ethanolamine: diacylglycerol ethanolamine phosphotransferase (18:1(9Z)/18:1(9Z))
   1,2-Diacyl-sn-glycerol (1,2-di-(9Z)-octadecenoyl, 18:1(9Z)/18:1(9Z)) + CDPethanolamine → CMP + H+ + phosphatidylethanolamine (18:1(9Z)/18:1(9Z))  (cytosol)
   Genes: CRv4_Au5.s12.g3833.t1 [CRv4_Au5_DOT_s12_DOT_g3833_DOT_t1]

59. phospholipase A2 (18:1(9Z)/18:1(9Z))
   H2O + phosphatidylethanolamine (18:1(9Z)/18:1(9Z)) → 1-Acyl-sn-glycero-3-phosphoethanolamine (18:1(9Z)) + H+ + octadecenoate (18:1(9Z))  (cytosol)
   Genes: CRv4_Au5.s10.g155.t1 [CRv4_Au5_DOT_s10_DOT_g155_DOT_t1] or CRv4_Au5.s2.g8700.t1 [CRv4_Au5_DOT_s2_DOT_g8700_DOT_t1] or CRv4_Au5.s3.g10664.t1 [CRv4_Au5_DOT_s3_DOT_g10664_DOT_t1]

60. 1-acylglycerophosphoethanolamine O-acyltransferase (18:1(9Z)/18:1(9Z))
   1-Acyl-sn-glycero-3-phosphoethanolamine (18:1(9Z)) + (9Z)-octadecenoyl-coa → CoA + phosphatidylethanolamine (18:1(9Z)/18:1(9Z))  (cytosol)
   Genes: CRv4_Au5.s17.g7191.t1 [CRv4_Au5_DOT_s17_DOT_g7191_DOT_t1] or CRv4_Au5.s3.g10800.t1 [CRv4_Au5_DOT_s3_DOT_g10800_DOT_t1] or CRv4_Au5.s65.g13657.t1 [CRv4_Au5_DOT_s65_DOT_g13657_DOT_t1]

61. phospholipase D (18:1(9Z)/18:1(9Z))
   H2O + phosphatidylethanolamine (18:1(9Z)/18:1(9Z)) → Ethanolamine + H+ + 1,2-di-(9Z)-octadecenoyl-sn-glycerol 3-phosphate  (cytosol)
   Genes: CRv4_Au5.s13.g4899.t1 [CRv4_Au5_DOT_s13_DOT_g4899_DOT_t1]

62. 1-acylglycerophosphoethanolamine O-acyltransferase (18:1(9Z)/18:2(9Z,12Z))
   1-Acyl-sn-glycero-3-phosphoethanolamine (18:1(9Z)) + linoleic coenzyme A → CoA + phosphatidylethanolamine (18:1(9Z)/18:2(9Z,12Z))  (cytosol)
   Genes: CRv4_Au5.s17.g7191.t1 [CRv4_Au5_DOT_s17_DOT_g7191_DOT_t1] or CRv4_Au5.s3.g10800.t1 [CRv4_Au5_DOT_s3_DOT_g10800_DOT_t1] or CRv4_Au5.s65.g13657.t1 [CRv4_Au5_DOT_s65_DOT_g13657_DOT_t1]

63. phospholipase A2 (18:1(9Z)/18:2(9Z,12Z))
   H2O + phosphatidylethanolamine (18:1(9Z)/18:2(9Z,12Z)) → 1-Acyl-sn-glycero-3-phosphoethanolamine (18:1(9Z)) + H+ + linoleic acid (all cis C18:2) n-6  (cytosol)
   Genes: CRv4_Au5.s10.g155.t1 [CRv4_Au5_DOT_s10_DOT_g155_DOT_t1] or CRv4_Au5.s2.g8700.t1 [CRv4_Au5_DOT_s2_DOT_g8700_DOT_t1] or CRv4_Au5.s3.g10664.t1 [CRv4_Au5_DOT_s3_DOT_g10664_DOT_t1]

64. 1-acylglycerophosphoethanolamine O-acyltransferase (18:1(9Z)/18:3(5Z,12Z,15Z))
   1-Acyl-sn-glycero-3-phosphoethanolamine (18:1(9Z)) + pinolenyl-coa → CoA + phosphatidylethanolamine (18:1(9Z)/18:3(5Z,9Z,12Z))  (cytosol)
   Genes: CRv4_Au5.s17.g7191.t1 [CRv4_Au5_DOT_s17_DOT_g7191_DOT_t1] or CRv4_Au5.s3.g10800.t1 [CRv4_Au5_DOT_s3_DOT_g10800_DOT_t1] or CRv4_Au5.s65.g13657.t1 [CRv4_Au5_DOT_s65_DOT_g13657_DOT_t1]

65. phospholipase A2 (18:1(9Z)/18:3(5Z,12Z,15Z))
   H2O + phosphatidylethanolamine (18:1(9Z)/18:3(5Z,9Z,12Z)) → 1-Acyl-sn-glycero-3-phosphoethanolamine (18:1(9Z)) + H+ + pinolenic acid (18:3(5Z,9Z,12Z))  (cytosol)
   Genes: CRv4_Au5.s10.g155.t1 [CRv4_Au5_DOT_s10_DOT_g155_DOT_t1] or CRv4_Au5.s2.g8700.t1 [CRv4_Au5_DOT_s2_DOT_g8700_DOT_t1] or CRv4_Au5.s3.g10664.t1 [CRv4_Au5_DOT_s3_DOT_g10664_DOT_t1]

66. 1-acylglycerophosphoethanolamine O-acyltransferase (18:1(9Z)/18:4(5Z,9Z,12Z,15Z))
   1-Acyl-sn-glycero-3-phosphoethanolamine (18:1(9Z)) + coniferonyl-coa → CoA + phosphatidylethanolamine (18:1(9Z)/18:4(5Z,9Z,12Z,15Z))  (cytosol)
   Genes: CRv4_Au5.s17.g7191.t1 [CRv4_Au5_DOT_s17_DOT_g7191_DOT_t1] or CRv4_Au5.s3.g10800.t1 [CRv4_Au5_DOT_s3_DOT_g10800_DOT_t1] or CRv4_Au5.s65.g13657.t1 [CRv4_Au5_DOT_s65_DOT_g13657_DOT_t1]

67. phospholipase A2 (18:1(9Z)/18:4(5Z,9Z,12Z,15Z))
   H2O + phosphatidylethanolamine (18:1(9Z)/18:4(5Z,9Z,12Z,15Z)) → 1-Acyl-sn-glycero-3-phosphoethanolamine (18:1(9Z)) + coniferonic acid (18:4(5Z,9Z,12Z,15Z))  (cytosol)
   Genes: CRv4_Au5.s10.g155.t1 [CRv4_Au5_DOT_s10_DOT_g155_DOT_t1] or CRv4_Au5.s2.g8700.t1 [CRv4_Au5_DOT_s2_DOT_g8700_DOT_t1] or CRv4_Au5.s3.g10664.t1 [CRv4_Au5_DOT_s3_DOT_g10664_DOT_t1]

68. lysophospholipase (18:1(9Z))
   1-Acyl-sn-glycero-3-phosphoethanolamine (18:1(9Z)) + H2O → sn-Glycero-3-phosphoethanolamine + H+ + octadecenoate (18:1(9Z))  (cytosol)
   Genes: CRv4_Au5.s1.g1012.t1 [CRv4_Au5_DOT_s1_DOT_g1012_DOT_t1] or CRv4_Au5.s10.g155.t1 [CRv4_Au5_DOT_s10_DOT_g155_DOT_t1] or CRv4_Au5.s2.g9006.t1 [CRv4_Au5_DOT_s2_DOT_g9006_DOT_t1] or CRv4_Au5.s6.g12644.t1 [CRv4_Au5_DOT_s6_DOT_g12644_DOT_t1]

69. phospholipase D (18:1(9Z)/18:4(5Z,9Z,12Z,15Z))
   H2O + phosphatidylethanolamine (18:1(9Z)/18:4(5Z,9Z,12Z,15Z)) → Ethanolamine + H+ + 1-(9Z)-octadecenoyl,2-(5Z,9Z,12Z,15Z)-octadecatetraenoyl-sn-glycerol 3-phosphate  (cytosol)
   Genes: CRv4_Au5.s13.g4899.t1 [CRv4_Au5_DOT_s13_DOT_g4899_DOT_t1]

70. phospholipase D (18:1(9Z)/18:3(5Z,12Z,15Z))
   H2O + phosphatidylethanolamine (18:1(9Z)/18:3(5Z,9Z,12Z)) → Ethanolamine + H+ + 1-(9Z)-octadecenoyl,2-(5Z,9Z,12Z)-octadecatrienoyl-sn-glycerol 3-phosphate  (cytosol)
   Genes: CRv4_Au5.s13.g4899.t1 [CRv4_Au5_DOT_s13_DOT_g4899_DOT_t1]

71. phospholipase D (18:1(9Z)/18:2(9Z,12Z))
   H2O + phosphatidylethanolamine (18:1(9Z)/18:2(9Z,12Z)) → Ethanolamine + H+ + 1-(9Z)-octadecenoyl,2-(9Z,12Z)-octadecadienoyl-sn-glycerol 3-phosphate  (cytosol)
   Genes: CRv4_Au5.s13.g4899.t1 [CRv4_Au5_DOT_s13_DOT_g4899_DOT_t1]

72. diacylglycerol kinase (18:1(11Z)/18:1(11Z))
   1,2-Diacyl-sn-glycerol (1,2-di-(11Z)-octadecenoyl, 18:1(11Z)/18:1(11Z)) + ATP → ADP + H+ + 1-(11Z)-octadecenoyl,2-(11Z)-octadecenoyl-sn-glycerol 3-phosphate  (cytosol)
   Genes: CRv4_Au5.s7.g13684.t1 [CRv4_Au5_DOT_s7_DOT_g13684_DOT_t1]

73. phosphatidate phosphatase (18:1(11Z)/18:1(11Z))
   H2O + 1-(11Z)-octadecenoyl,2-(11Z)-octadecenoyl-sn-glycerol 3-phosphate → 1,2-Diacyl-sn-glycerol (1,2-di-(11Z)-octadecenoyl, 18:1(11Z)/18:1(11Z)) + Phosphate  (cytosol)

74. 1-acylglycerophosphoethanolamine O-acyltransferase (18:2(9Z,12Z)/18:3(5Z,12Z,15Z))
   1-Acyl-sn-glycero-3-phosphoethanolamine (18:2(9Z,12Z)) + pinolenyl-coa → CoA + phosphatidylethanolamine (18:2(9Z,12Z)/18:3(5Z,9Z,12Z))  (cytosol)
   Genes: CRv4_Au5.s17.g7191.t1 [CRv4_Au5_DOT_s17_DOT_g7191_DOT_t1] or CRv4_Au5.s3.g10800.t1 [CRv4_Au5_DOT_s3_DOT_g10800_DOT_t1] or CRv4_Au5.s65.g13657.t1 [CRv4_Au5_DOT_s65_DOT_g13657_DOT_t1]

75. phospholipase A2 (18:2(9Z,12Z)/18:3(5Z,12Z,15Z))
   H2O + phosphatidylethanolamine (18:2(9Z,12Z)/18:3(5Z,9Z,12Z)) → 1-Acyl-sn-glycero-3-phosphoethanolamine (18:2(9Z,12Z)) + H+ + pinolenic acid (18:3(5Z,9Z,12Z))  (cytosol)
   Genes: CRv4_Au5.s10.g155.t1 [CRv4_Au5_DOT_s10_DOT_g155_DOT_t1] or CRv4_Au5.s2.g8700.t1 [CRv4_Au5_DOT_s2_DOT_g8700_DOT_t1] or CRv4_Au5.s3.g10664.t1 [CRv4_Au5_DOT_s3_DOT_g10664_DOT_t1]

76. lysophospholipase (18:2(9Z,12Z))
   1-Acyl-sn-glycero-3-phosphoethanolamine (18:2(9Z,12Z)) + H2O → sn-Glycero-3-phosphoethanolamine + H+ + linoleic acid (all cis C18:2) n-6  (cytosol)
   Genes: CRv4_Au5.s1.g1012.t1 [CRv4_Au5_DOT_s1_DOT_g1012_DOT_t1] or CRv4_Au5.s10.g155.t1 [CRv4_Au5_DOT_s10_DOT_g155_DOT_t1] or CRv4_Au5.s2.g9006.t1 [CRv4_Au5_DOT_s2_DOT_g9006_DOT_t1] or CRv4_Au5.s6.g12644.t1 [CRv4_Au5_DOT_s6_DOT_g12644_DOT_t1]

77. phospholipase D (18:2(9Z,12Z)/18:3(5Z,12Z,15Z))
   H2O + phosphatidylethanolamine (18:2(9Z,12Z)/18:3(5Z,9Z,12Z)) → Ethanolamine + H+ + 1-(9Z,12Z)-octadecadienoyl,2-(5Z,9Z,12Z)-octadecatrienoyl-sn-glycerol 3-phosphate  (cytosol)
   Genes: CRv4_Au5.s13.g4899.t1 [CRv4_Au5_DOT_s13_DOT_g4899_DOT_t1]

Genes: CRv4_Au5.s7.g13684.t1, CRv4_Au5.s6.g12863.t1, CRv4_Au5.s17.g7191.t1, CRv4_Au5.s3.g10800.t1, CRv4_Au5.s65.g13657.t1, CRv4_Au5.s10.g48.t1, CRv4_Au5.s12.g2861.t1, CRv4_Au5.s3.g10871.t1, CRv4_Au5.s6.g13229.t1, CRv4_Au5.s12.g3833.t1, CRv4_Au5.s1.g2028.t1, CRv4_Au5.s1.g2031.t1, CRv4_Au5.s10.g86.t1, CRv4_Au5.s2.g9247.t1, CRv4_Au5.s13.g4614.t1, CRv4_Au5.s16.g6730.t1, CRv4_Au5.s16.g6731.t1, CRv4_Au5.s17.g7043.t1, CRv4_Au5.s3.g11213.t1, CRv4_Au5.s1.g1012.t1, CRv4_Au5.s10.g155.t1, CRv4_Au5.s2.g9006.t1, CRv4_Au5.s6.g12644.t1, CRv4_Au5.s12.g3844.t1, CRv4_Au5.s16.g6229.t1, CRv4_Au5.s17.g7064.t1, CRv4_Au5.s3.g10824.t1, CRv4_Au5.s6.g13523.t1, CRv4_Au5.s7.g14133.t1, CRv4_Au5.s11.g2527.t1, CRv4_Au5.s13.g5152.t1, CRv4_Au5.s1.g1737.t1, CRv4_Au5.s13.g4871.t1, CRv4_Au5.s2.g8700.t1, CRv4_Au5.s3.g10664.t1, CRv4_Au5.s13.g4899.t1, CRv4_Au5.s1.g1730.t1